Cardiolipin Biosynthesis CL(i-12:0/i-16:0/17:0/24:0) (PW541433)

Organism: Mus musculus
Category: Metabolic
Propagated by homology from PW457994

Description
Cardiolipin (CL) is an important component of the inner mitochondrial membrane where it constitutes about 20% of the total lipid composition. It is essential for the optimal function of numerous enzymes that are involved in mitochondrial energy metabolism (Wikipedia). Cardiolipin biosynthesis occurs mainly in the mitochondria, but there also exists an alternative synthesis route for CDP-diacylglycerol that takes place in the endoplasmic reticulum. This second route may supplement this pathway. All membrane-localized enzymes are coloured dark green in the image. First, dihydroxyacetone phosphate (or glycerone phosphate) from glycolysis is used by the cytosolic enzyme glycerol-3-phosphate dehydrogenase [NAD(+)] to synthesize sn-glycerol 3-phosphate. Second, the mitochondrial outer membrane enzyme glycerol-3-phosphate acyltransferase esterifies an acyl-group to the sn-1 position of sn-glycerol 3-phosphate to form 1-acyl-sn-glycerol 3-phosphate (lysophosphatidic acid or LPA). Third, the enzyme 1-acyl-sn-glycerol-3-phosphate acyltransferase converts LPA into phosphatidic acid (PA or 1,2-diacyl-sn-glycerol 3-phosphate) by esterifying an acyl-group to the sn-2 position of the glycerol backbone. PA is then transferred to the inner mitochondrial membrane to continue cardiolipin synthesis. Fourth, magnesium-dependent phosphatidate cytidylyltransferase catalyzes the conversion of PA into CDP-diacylglycerol. Fifth, CDP-diacylglycerol--glycerol-3-phosphate 3-phosphatidyltransferase synthesizes phosphatidylglycerophosphate (PGP). Sixth, phosphatidylglycerophosphatase and protein-tyrosine phosphatase dephosphorylates PGP to form phosphatidylglycerol (PG). Last, cardiolipin synthase catalyzes the synthesis of cardiolipin by transferring a phosphatidyl group from a second CDP-diacylglycerol to PG. It requires a divalent metal cation cofactor.

Proteins
Glycerol-3-phosphate dehydrogenase [NAD(+)], cytoplasmic (Gpd1, P13707); Glycerol-3-phosphate dehydrogenase [NAD(+)], cytoplasmic (Gpd1, Q5DTS5); 1-Acyl-sn-glycerol-3-phosphate acyltransferase epsilon (Agpat5, Q9D1E8); 1-acyl-sn-glycerol-3-phosphate acyltransferase epsilon (Agpat5, Q8CGN6); Phosphatidate cytidylyltransferase 2 (Cds2, Q99L43); Phosphatidate cytidylyltransferase 2 (Cds2, Q6NSU1); CDP-diacylglycerol--glycerol-3-phosphate 3-phosphatidyltransferase, mitochondrial (Pgs1, Q8BHF7); CDP-diacylglycerol--glycerol-3-phosphate 3-phosphatidyltransferase, mitochondrial (Pgs1, Q8R4R7); Phosphatidylglycerophosphatase and protein-tyrosine phosphatase 1 (Ptpmt1, Q66GT5); Phosphatidylglycerophosphatase and protein-tyrosine phosphatase 1 (Ptpmt1, Q9D622); Glycerol-3-phosphate acyltransferase; Cardiolipin synthase

Genes in the diagram
Gpam, Crls1

Metabolites
CDP-DG(i-12:0/i-16:0); Coenzyme A; Cytidine monophosphate; Cytidine triphosphate; Dihydroxyacetone phosphate; Glycerol 3-phosphate; Hydrogen Ion; Isododecanoyl-CoA; Isohexadecanoyl-CoA; LysoPA(i-12:0/0:0); NAD; NADH; PA(i-12:0/i-16:0); PG(16:0/16:0); PGP(i-12:0/i-16:0); Phosphate; Pyrophosphate; Water

Reactions among these elements
1. Dihydroxyacetone phosphate + NADH => Glycerol 3-phosphate + NAD; catalyst: Glycerol-3-phosphate dehydrogenase [NAD(+)], cytoplasmic (Gpd1)
2. Isododecanoyl-CoA + Glycerol 3-phosphate => Coenzyme A + LysoPA(i-12:0/0:0); catalyst: Glycerol-3-phosphate acyltransferase
3. LysoPA(i-12:0/0:0) + Isohexadecanoyl-CoA => PA(i-12:0/i-16:0) + Coenzyme A; catalyst: 1-Acyl-sn-glycerol-3-phosphate acyltransferase epsilon
4. Cytidine triphosphate + PA(i-12:0/i-16:0) => Pyrophosphate + CDP-DG(i-12:0/i-16:0); catalyst: Phosphatidate cytidylyltransferase 2
5. CDP-DG(i-12:0/i-16:0) + Glycerol 3-phosphate => PGP(i-12:0/i-16:0) + Cytidine monophosphate; catalyst: CDP-diacylglycerol--glycerol-3-phosphate 3-phosphatidyltransferase, mitochondrial